AGORA 1.03 Corynebacterium ureicelerivorans: genome-scale metabolic model of Corynebacterium ureicelerivorans
AGORA reconstructs the metabolism of human gut microbes semi-automatically (Magnusdottir et al. 2017, PMID 27893703).

The model has 1183 reactions, 1094 metabolites and 592 genes. Metabolites by compartment: cytosol 954, extracellular space 140.

Subsystems (reactions, genes):
- Transport, extracellular: 157, 67
- Exchange/demand reaction: 148, 104
- Glycerophospholipid metabolism: 137, 20
- Fatty acid synthesis: 86, 5
- Nucleotide interconversion: 50, 31
- Cell wall biosynthesis: 41, 22
- Lipopolysaccharide biosynthesis: 29, 2
- Valine, leucine, and isoleucine metabolism: 26, 14
- Glycolysis/gluconeogenesis: 26, 30
- Folate metabolism: 26, 19
- Arginine and proline metabolism: 23, 25
- Citric acid cycle: 19, 10
- Peptide metabolism: 18, 5
- Methionine and cysteine metabolism: 17, 15
- Pentose phosphate pathway: 17, 13
- Pyruvate metabolism: 16, 19
- Glycine, serine, alanine, and threonine metabolism: 15, 21
- Terpenoid backbone biosynthesis: 14, 8
- NAD metabolism: 14, 13
- CoA synthesis: 12, 8
- Tryptophan metabolism: 12, 10
- Purine synthesis: 12, 14
- Ubiquinone and other terpenoid-quinone biosynthesis: 12, 6
- Vitamin B2 metabolism: 12, 11
- Histidine metabolism: 12, 14
- Pyrimidine synthesis: 11, 16
- Phenylalanine metabolism: 11, 10
- Lysine metabolism: 10, 10
- Propanoate metabolism: 10, 14
- Vitamin B12 metabolism: 10, 4
- Thiamine metabolism: 10, 12
- Alanine and aspartate metabolism: 10, 11
- Heme synthesis: 10, 9
- Aminosugar metabolism: 9, 10
- Reactions with no subsystem: 9, 12
- Starch and sucrose metabolism: 8, 5
- Pyrimidine catabolism: 8, 8
- Fructose and mannose metabolism: 8, 9
- Vitamin B6 metabolism: 7, 6
- Urea cycle: 7, 10
- Tyrosine metabolism: 6, 8
- Pentose and glucuronate interconversions: 6, 6
- beta-Alanine metabolism: 5, 5
- Butanoate metabolism: 5, 3
- Biotin metabolism: 5, 9
- Sulfur metabolism: 5, 7
- Unassigned: 5, 7
- Purine catabolism: 4, 9
- Glutathione metabolism: 4, 6
- Nucleotide salvage pathway: 4, 4
- Galactose metabolism: 4, 5
- Cholesterol metabolism: 4, 4
- Glyoxylate and dicarboxylate metabolism: 4, 6
- Glutamate metabolism: 4, 7
- Fatty acid oxidation: 3, 2
- Oxidative phosphorylation: 3, 4
- Miscellaneous: 3, 2
- ROS detoxification: 3, 4
- Aminobenzoate degradation: 2, 3
- Nucleotide sugar metabolism: 2, 2
- tRNA Charging: 2, 2
- Nitrogen metabolism: 2, 1
- Others: 2, 6
- Bile acid synthesis: 2, 3
- Ascorbate and aldarate metabolism: 1, 1
- Tetrahydrobiopterin metabolism: 1, 1
- Aminophosphonate metabolism: 1, 1
- Vitamin A metabolism: 1, 2
- CoA catabolism: 1, 1

Biomass reaction biomass471: 0.0030965 10-Formyltetrahydrofolate + 0.0030965 2-Demethylmenaquinone 8 + 0.0030965 5-Methyltetrahydrofolate + 0.0030965 acyl carrier protein + 0.025011 Peptidoglycan polymer (n subunits) + 0.0030965 Adenosylcobalamin + 0.42793 L-alanine + 0.0030965 S-Adenosyl-L-methionine + 0.2467 L-argininium(1+) + 0.20083 L-asparagine + 0.20083 L-aspartate(1-) + 40.1102 ATP + 0.0030965 calcium(2+) + 0.0030965 Chloride + 0.010648 cardiolipin (tetraoctadecanoyl, n-C18:0) + 0.010648 cardiolipin (14-methyl-hexadecanoyl, anteiso-C17) + 0.010648 cardiolipin (15-methyl-hexadecanoyl, iso-C17) + 0.0030965 Coenzyme A + 0.0030965 Co2+ + 0.025011 core oligosaccharide lipid A + 0.084104 CTP + 0.0030965 Cu2+ + 0.076146 L-cysteine + 0.011211 dATP + 0.020825 dCTP + 0.020825 dGTP + DNA replication + 0.011211 dTTP + 0.0030965 Flavin adenine dinucleotide oxidized + 0.0030965 Fe2+ + 0.0030965 Fe3+ + 0.21909 L-glutamine + 0.21909 L-glutamate(1-) + 0.50987 Glycine + 0.0030965 Reduced glutathione + 0.13541 GTP + 35.5403 Water + 0.079264 L-histidine + 0.2418 L-isoleucine + 0.0030965 potassium + 0.37539 L-leucine + 0.28544 L-lysinium(1+) + 0.1278 L-methionine + 0.0030965 magnesium + 0.0030965 Mn2+ + 0.0030965 Menaquinone 8 + 0.0030965 Nicotinamide adenine dinucleotide + 0.0030965 Nicotinamide adenine dinucleotide phosphate + 0.010648 phosphatidylethanolamine (dioctadecanoyl, n-C18:0) + 0.010648 Phosphatidylethanolamine (14-methyl-hexadecanoyl, anteiso-C17) + 0.010648 Phosphatidylethanolamine (15-methyl-hexadecanoyl, iso-C17) + 0.010648 Phosphatidylglycerol (dioctadecanoyl, n-C18:0) + 0.010648 Phosphatidylglycerol (14-methyl-hexadecanoyl, anteiso-C17) + 0.010648 Phosphatidylglycerol (15-methyl-hexadecanoyl, iso-C17) + 0.15452 L-phenylalanine + 0.0030965 Protoheme + 0.18435 L-proline + Protein biosynthesis + 0.0030965 Putrescine + 0.0030965 Pyridoxal 5-phosphate + 0.0030965 Ubiquinone-8 + 0.0030965 Riboflavin + RNA transcription + 0.17946 L-serine + 0.0030965 Siroheme + 0.0030965 sulfate + 0.0030965 Spermidine + 0.0030965 5,6,7,8-Tetrahydrofolate + 0.0030965 Thiamine diphosphate + 0.21107 L-threonine + 0.047202 L-tryptophan + 0.12068 L-tyrosine + 0.025011 Undecaprenyl diphosphate + 0.090832 UTP + 0.35223 L-valine + 0.0030965 Zinc => 0.025011 Peptidoglycan polymer (n-1 subunits) + 40 ADP + 0.0030965 apoprotein + Produced biomass + 0.0030965 Cobinamide + 0.0030965 5,6-Dimethylbenzimidazole + 40 proton + 39.9969 hydrogenphosphate + 0.48459 Diphosphate